Metabolic pathways - Vanessa cardui (painted lady) (part 5 of 9)
KEGG pathway vcd01100
Organism: Vanessa cardui (painted lady) (Eukaryotes > Animals > Insects > Lepidoptera)
Projected from a reference pathway through KEGG orthologs, so not all of it need apply to this organism.

[Further reactions]
  (25R)-3alpha,7alpha,12alpha-Trihydroxy-5beta-cholestan-26-oyl-CoA <=> (25S)-3alpha,7alpha,12alpha-Trihydroxy-5beta-cholestan-26-oyl-CoA (R08734, EC 5.1.99.4). Catalysed by alpha-methylacyl-CoA racemase: Amacr (124531154).
  (25R)-3alpha,7alpha-Dihydroxy-5beta-cholestanoyl-CoA <=> (25S)-3alpha,7alpha-Dihydroxy-5beta-cholestanoyl-CoA (R08739, EC 5.1.99.4). Catalysed by alpha-methylacyl-CoA racemase: Amacr.
  Isofucosterol <=> beta-Sitosterol. Isofucosterol + NADPH + H+ <=> beta-Sitosterol + NADP+ (R07488, EC 1.3.1.-). Catalysed by Delta24-sterol reductase: 124537337, 124540550.
  24-Methylenecholesterol <=> Campesterol. 24-Methylenecholesterol + NADPH + H+ <=> Campesterol + NADP+ (R07493, EC 1.3.1.-). Catalysed by Delta24-sterol reductase: 124537337, 124540550.
  4,4-Dimethyl-5alpha-cholesta-8,14,24-trien-3beta-ol <=> 14-Demethyllanosterol. 14-Demethyllanosterol + NADP+ <=> 4,4-Dimethyl-5alpha-cholesta-8,14,24-trien-3beta-ol + NADPH + H+ (R05639, EC 1.3.1.70). Catalysed by Delta14-sterol reductase (lamin-B receptor): LBR (124543789).
  Zymosterol <=> 5alpha-Cholest-8-en-3beta-ol. Zymosterol + NADPH + H+ <=> 5alpha-Cholest-8-en-3beta-ol + NADP+ (R07498, EC 1.3.1.72). Catalysed by Delta24-sterol reductase: 124537337, 124540550.
  OPC8-CoA <=> trans-2-Enoyl-OPC8-CoA. OPC8-CoA + FAD <=> trans-2-Enoyl-OPC8-CoA + FADH2 (R07888, EC 1.3.3.6). Catalysed by acyl-CoA oxidase: LOC124530385, LOC124530821, LOC124532860, LOC124532895, LOC124533540, Acox3, LOC124533827.
  OPC6-CoA <=> trans-2-Enoyl-OPC6-CoA. OPC6-CoA + FAD <=> trans-2-Enoyl-OPC6-CoA + FADH2 (R07892, EC 1.3.3.6). Catalysed by acyl-CoA oxidase: LOC124530385, LOC124530821, LOC124532860, LOC124532895, LOC124533540, Acox3, LOC124533827.
  OPC4-CoA <=> trans-2-Enoyl-OPC4-CoA. OPC4-CoA + FAD <=> trans-2-Enoyl-OPC4-CoA + FADH2 (R07896, EC 1.3.3.6). Catalysed by acyl-CoA oxidase: LOC124530385, LOC124530821, LOC124532860, LOC124532895, LOC124533540, Acox3, LOC124533827.
  4-Coumarate <=> p-Coumaroyl-CoA. ATP + 4-Coumarate + CoA <=> AMP + Diphosphate + p-Coumaroyl-CoA (R01616, EC 6.2.1.12). Catalysed by 4-coumarate--CoA ligase: 124532970, 124533145, 124541485, 124541486.
  Pyruvate <=> Oxaloacetate. ATP + Pyruvate + HCO3- <=> ADP + Orthophosphate + Oxaloacetate (R00344, EC 6.4.1.1). Catalysed by pyruvate carboxylase: PCB (124535507).
  Citrate <=> Acetyl-CoA. ATP + Citrate + CoA <=> ADP + Orthophosphate + Acetyl-CoA + Oxaloacetate (R00352, EC 2.3.3.8). Catalysed by ATP citrate (pro-S)-lyase: ATPCL (124541544).
  2-Oxoglutarate <=> L-Glutamate. L-Glutamate + NADP+ + H2O <=> 2-Oxoglutarate + Ammonia + NADPH + H+ (R00248, EC 1.4.1.3). Catalysed by glutamate dehydrogenase (NAD(P)+): Gdh (124535094).
  D-Erythrose 4-phosphate + Glycerone phosphate <=> Sedoheptulose 1,7-bisphosphate. Sedoheptulose 1,7-bisphosphate <=> Glycerone phosphate + D-Erythrose 4-phosphate (R01829, EC 4.1.2.13). Catalysed by fructose-bisphosphate aldolase, class I: Ald1, LOC124533155.
  3-Methyl-2-oxobutanoic acid <=> L-Valine. L-Valine + 2-Oxoglutarate <=> 3-Methyl-2-oxobutanoic acid + L-Glutamate (R01214, EC 2.6.1.42). Catalysed by branched-chain amino acid aminotransferase: Bcat.
  (S)-3-Methyl-2-oxopentanoic acid <=> L-Isoleucine. L-Isoleucine + 2-Oxoglutarate <=> (S)-3-Methyl-2-oxopentanoic acid + L-Glutamate (R02199, EC 2.6.1.42). Catalysed by branched-chain amino acid aminotransferase: Bcat.
  Dolichyl phosphate D-mannose + [Protein]-L-serine <=> (Man)1 (Ser/Thr)1. Dolichyl phosphate D-mannose + [Protein]-L-serine <=> Dolichyl phosphate + G13027 (R07620, EC 2.4.1.109). Catalysed by dolichyl-phosphate-mannose-protein mannosyltransferase: rt (124531334), twisted (124538296).
  (GalNAc)1 (GlcNAc)1 (Man)1 (Rib-ol)1 (P)2 (Ser/Thr)1 <=> (GalNAc)1 (GlcNAc)1 (Man)1 (Rib-ol)2 (P)3 (Ser/Thr)1. G13093 + CDP-ribitol <=> G13094 + CMP (R12295, EC 2.7.8.-). Catalysed by fukutin-related protein: LOC124537647 (124537647).
  (GalNAc)1 (GlcNAc)1 (Man)1 (Rib-ol)2 (Xyl)1 (P)3 (Ser/Thr)1 <=> (GalNAc)1 (GlcA)1 (GlcNAc)1 (Man)1 (Rib-ol)2 (Xyl)1 (P)3 (Ser/Thr)1. G13095 + UDP-D-glucuronate <=> G13096 + UDP (R12296, EC 2.4.1.-). Catalysed by beta-1,4-glucuronyltransferase 1: LOC124544447 (124544447).
  (GalNAc)1 (GlcA)1 (GlcNAc)1 (Man)1 (Rib-ol)2 (Xyl)1 (P)3 (Ser/Thr)1 <=> (GalNAc)1 (GlcA)1 (GlcNAc)1 (Man)1 (Rib-ol)2 (Xyl)2 (P)3 (Ser/Thr)1. G13096 + UDP-D-xylose <=> G13097 + UDP (R12297, EC 2.4.2.-). Catalysed by glycosyltransferase-like protein LARGE: LOC124537981 (124537981).
  (GalNAc)1 (GlcA)1 (GlcNAc)1 (Man)1 (Rib-ol)2 (Xyl)2 (P)3 (Ser/Thr)1 <=> (GalNAc)1 (GlcA)2 (GlcNAc)1 (Man)1 (Rib-ol)2 (Xyl)2 (P)3 (Ser/Thr)1. G13097 + UDP-D-glucuronate <=> G13098 + UDP (R12298, EC 2.4.1.-). Catalysed by glycosyltransferase-like protein LARGE: LOC124537981.
  D-Glycerate <=> 2-Phospho-D-glycerate. D-Glycerate + ATP <=> 2-Phospho-D-glycerate + ADP (R08572, EC 2.7.1.165). Catalysed by glycerate 2-kinase: 124539800.
  L-Glutamate <=> L-Glutamyl-tRNA(Glu). tRNA(Glu) + L-Glutamate + ATP <=> L-Glutamyl-tRNA(Glu) + Diphosphate + AMP (R05578, EC 6.1.1.17). Catalysed by glutamyl-tRNA synthetase: GluRS-m (124541545); bifunctional glutamyl/prolyl-tRNA synthetase: GluProRS (124538652).
  Malonyl-[acp] methyl ester <=> 3-Ketoglutaryl-[acp] methyl ester. Malonyl-[acp] methyl ester + Malonyl-[acyl-carrier protein] <=> 3-Ketoglutaryl-[acp] methyl ester + CO2 + Acyl-carrier protein (R10115, EC 2.3.1.179). Catalysed by 3-oxoacyl-[acyl-carrier-protein] synthase II: LOC124533413.
  Glutaryl-[acp] methyl ester <=> 3-Ketopimeloyl-[acp] methyl ester. Glutaryl-[acp] methyl ester + Malonyl-[acyl-carrier protein] <=> 3-Ketopimeloyl-[acp] methyl ester + CO2 + Acyl-carrier protein (R10119, EC 2.3.1.179). Catalysed by 3-oxoacyl-[acyl-carrier-protein] synthase II: LOC124533413.
  Uridine <=> alpha-D-Ribose 1-phosphate. Uridine + Orthophosphate <=> Uracil + alpha-D-Ribose 1-phosphate (R01876, EC 2.4.2.3). Catalysed by uridine phosphorylase: LOC124531709 (124531709), LOC124539340 (124539340).
  Riboflavin <=> FMN. ATP + Riboflavin <=> ADP + FMN (R00549, EC 2.7.1.26). Catalysed by riboflavin kinase: Rfk (124538998).
  FMN <=> FAD. ATP + FMN <=> Diphosphate + FAD (R00161, EC 2.7.7.2). Catalysed by FAD synthetase: LOC124530295 (124530295).
  5-Methoxy-2-methyl-3-(all-trans-polyprenyl)benzene-1,4-diol <=> 3-Demethylubiquinol. 5-Methoxy-2-methyl-3-(all-trans-polyprenyl)benzene-1,4-diol + Reduced acceptor + Oxygen <=> 3-Demethylubiquinol + Acceptor + H2O (R12067, EC 1.14.99.60). Catalysed by 3-demethoxyubiquinol 3-hydroxylase: Coq7.
  L-Cystathionine <=> L-Homocysteine. L-Cystathionine + H2O <=> L-Homocysteine + Ammonia + Pyruvate (R01286, EC 4.4.1.13). Catalysed by kynurenine---oxoglutarate transaminase / cysteine-S-conjugate beta-lyase / glutamine---phenylpyruvate transaminase: Kyat (124539165).
  (GlcNAc)3 (Man)5 (Asn)1 <=> (GlcNAc)3 (Man)3 (Asn)1. G00013 + 2 H2O <=> G00014 + 2 alpha-D-Mannose (R05984, EC 3.2.1.114). Catalysed by alpha-mannosidase II: alpha-Man-IIa (124538591).
  (GlcNAc)3 (Man)3 (Asn)1 <=> (GlcNAc)4 (Man)3 (Asn)1. UDP-N-acetyl-D-glucosamine + G00014 <=> UDP + G00015 (R05985, EC 2.4.1.143). Catalysed by alpha-1,6-mannosyl-glycoprotein beta-1,2-N-acetylglucosaminyltransferase: Mgat2 (124542191).
  (GlcNAc)4 (Man)3 (Asn)1 <=> (GlcNAc)5 (Man)3 (Asn)1. UDP-N-acetyl-D-glucosamine + G00015 <=> UDP + G00020 (R05987, EC 2.4.1.145). Catalysed by alpha-1,3-mannosylglycoprotein beta-1,4-N-acetylglucosaminyltransferase A/B: 124542862.
  (GlcNAc)4 (Man)3 (Asn)1 <=> Core fucose. GDP-L-fucose + G00015 <=> GDP + Core fucose (R05988, EC 2.4.1.68). Catalysed by glycoprotein 6-alpha-L-fucosyltransferase: FucT6 (124535819).
  5-Carboxy-2-pentenoyl-CoA <=> (3S)-3-Hydroxyadipyl-CoA. 5-Carboxy-2-pentenoyl-CoA + H2O <=> (3S)-3-Hydroxyadipyl-CoA (R06942, EC 4.2.1.17). Catalysed by enoyl-CoA hydratase: Echs1; enoyl-CoA hydratase / long-chain 3-hydroxyacyl-CoA dehydrogenase: Mtpalpha.
  (3S)-3-Hydroxyadipyl-CoA <=> 3-Oxoadipyl-CoA. (3S)-3-Hydroxyadipyl-CoA + NAD+ <=> 3-Oxoadipyl-CoA + NADH + H+ (R06941, EC 1.1.1.35). Catalysed by 3-hydroxyacyl-CoA dehydrogenase: 3HCD, 124537107.
  D-Fructose 6-phosphate <=> D-Mannose 6-phosphate. D-Mannose 6-phosphate <=> D-Fructose 6-phosphate (R00772, EC 5.3.1.8). Catalysed by mannose-6-phosphate isomerase: Mpi (124535299).
  Oxaloacetate <=> L-Aspartate. L-Aspartate + 2-Oxoglutarate <=> Oxaloacetate + L-Glutamate (R00355, EC 2.6.1.1). Catalysed by aspartate aminotransferase, cytoplasmic: Got1; aspartate aminotransferase, mitochondrial: Got2.
  Pyruvate <=> L-Alanine. L-Alanine + 2-Oxoglutarate <=> Pyruvate + L-Glutamate (R00258, EC 2.6.1.2). Catalysed by alanine transaminase: 124536286, 124536519.
  7,8-Dihydroneopterin 3'-triphosphate <=> 6-Carboxy-5,6,7,8-tetrahydropterin. 7,8-Dihydroneopterin 3'-triphosphate + H2O <=> 6-Carboxy-5,6,7,8-tetrahydropterin + Acetaldehyde + Triphosphate (R09959, EC 4.1.2.50). Catalysed by 6-pyruvoyltetrahydropterin/6-carboxytetrahydropterin synthase: purple.
  Acetate <=> Acetyl-CoA. ATP + Acetate + CoA <=> AMP + Diphosphate + Acetyl-CoA (R00235, EC 6.2.1.1). Catalysed by acetyl-CoA synthetase: AcCoAS (124543099).
  L-Gulonate <=> L-Gulono-1,4-lactone. L-Gulono-1,4-lactone + H2O <=> L-Gulonate (R02933, EC 3.1.1.17). Catalysed by gluconolactonase: LOC124538755 (124538755), LOC124538836 (124538836).
  2-Oxo-3-hydroxy-4-phosphobutanoate <=> O-Phospho-4-hydroxy-L-threonine. O-Phospho-4-hydroxy-L-threonine + 2-Oxoglutarate <=> 2-Oxo-3-hydroxy-4-phosphobutanoate + L-Glutamate (R05085, EC 2.6.1.52). Catalysed by phosphoserine aminotransferase: Psat1.
  Pyridoxine phosphate <=> Pyridoxal phosphate. Pyridoxine phosphate + Oxygen <=> Hydrogen peroxide + Pyridoxal phosphate (R00278, EC 1.4.3.5). Catalysed by pyridoxamine 5'-phosphate oxidase: Pnpo (124534114).
  Thiamin monophosphate <=> Thiamine. Thiamin monophosphate + H2O <=> Thiamine + Orthophosphate (R02135, EC 3.1.3.1, 3.1.3.2). Catalysed by alkaline phosphatase: 124534161, 124534324, 124535549, 124536772, 124536776, 124540204, 124543770; low molecular weight phosphotyrosine protein phosphatase: 124531840, 124531851.
  Thiamine <=> Thiamin diphosphate. ATP + Thiamine <=> AMP + Thiamin diphosphate (R00619, EC 2.7.6.2). Catalysed by thiamine pyrophosphokinase: 124532327.
  L-Tryptophan <=> Tryptamine. L-Tryptophan <=> Tryptamine + CO2 (R00685, EC 4.1.1.105, 4.1.1.28). Catalysed by aromatic-L-amino-acid/L-tryptophan decarboxylase: 124531378.
  [Protein]-L-serine + UDP-N-acetyl-D-galactosamine <=> Tn antigen. UDP-N-acetyl-D-galactosamine + [Protein]-L-serine <=> UDP + Tn antigen (R05907, EC 2.4.1.41). Catalysed by polypeptide N-acetylgalactosaminyltransferase: Pgant7 (124531826), 124531988, Pgant9 (124533970), 124534183, Pgant5 (124536654), 124536909, 124540924, 124543053, 124544371.
  Tn antigen <=> Thomsen-Friedenreich antigen. UDP-D-galactose + Tn antigen <=> UDP + Thomsen-Friedenreich antigen (R05908, EC 2.4.1.122). Catalysed by glycoprotein-N-acetylgalactosamine 3-beta-galactosyltransferase: C1GalTA (124534127).
  L-Threonine <=> 2-Oxobutanoate. L-Threonine <=> 2-Oxobutanoate + Ammonia (R00996, EC 4.3.1.19). Catalysed by threonine dehydratase: LOC124538234 (124538234), LOC124538522 (124538522), LOC124538524 (124538524), LOC124538571 (124538571).
  L-Cystathionine <=> L-Cysteine. L-Cystathionine + H2O <=> L-Cysteine + Ammonia + 2-Oxobutanoate (R01001, EC 4.4.1.1). Catalysed by cystathionine gamma-lyase: Cth (124534668).
  N-Acetyl-D-mannosamine 6-phosphate <=> N-Acetylneuraminate 9-phosphate. N-Acetylneuraminate 9-phosphate + Orthophosphate <=> N-Acetyl-D-mannosamine 6-phosphate + Phosphoenolpyruvate + H2O (R04435, EC 2.5.1.56, 2.5.1.57). Catalysed by sialic acid synthase: NANS (124533422).
  N-Acetylneuraminate 9-phosphate <=> N-Acetylneuraminate. N-Acetylneuraminate 9-phosphate + H2O <=> N-Acetylneuraminate + Orthophosphate (R01805, EC 3.1.3.29). Catalysed by N-acylneuraminate-9-phosphatase: 124538394.
  L-Tyrosine <=> Tyramine. L-Tyrosine <=> Tyramine + CO2 (R00736, EC 4.1.1.28). Catalysed by aromatic-L-amino-acid/L-tryptophan decarboxylase: 124531378.
  Ammonia <=> L-Glutamine. ATP + L-Glutamate + Ammonia <=> ADP + Orthophosphate + L-Glutamine (R00253, EC 6.3.1.2). Catalysed by glutamine synthetase: 124530550, 124533618, 124533619, 124542878.
  (2R)-3-Sulfolactate <=> 3-Sulfopyruvate. (2R)-3-Sulfolactate + NAD+ <=> 3-Sulfopyruvate + NADH + H+ (R07136, EC 1.1.1.37). Catalysed by malate dehydrogenase: Mdh1; malate dehydrogenase: LOC124532167, Mdh2, LOC124534363, LOC124536980, LOC124544336, LOC124544483.
  N-Acetylornithine <=> L-Ornithine. N-Acetylornithine + H2O <=> Acetate + L-Ornithine (R00669, EC 3.5.1.14). Catalysed by aminoacylase: 124531763, 124531862, 124543706.
  L-Aspartate <=> beta-Alanine. L-Aspartate <=> beta-Alanine + CO2 (R00489, EC 4.1.1.11, 4.1.1.15). Catalysed by glutamate decarboxylase: LOC124538813, Gad1; sulfinoalanine decarboxylase / aspartate 1-decarboxylase: black (124536454).
  (GalNAc)2 (GlcA)1 (LIdoA)1 (S)3 <=> (GalNAc)2 (GlcA)1 (LIdoA)1 (S)2. G13041 + H2O <=> G13042 + Sulfate (R07821, EC 3.1.6.13). Catalysed by iduronate 2-sulfatase: Ids.
  (GalNAc)2 (GlcA)1 (S)2 <=> (GalNAc)2 (GlcA)1 (S)1. G12336 + H2O <=> G13043 + Sulfate (R07823, EC 3.1.6.12). Catalysed by arylsulfatase B: 124532494, 124532615, 124544137.
  Acetoacetate <=> (R)-3-Hydroxybutanoate. (R)-3-Hydroxybutanoate + NAD+ <=> Acetoacetate + NADH + H+ (R01361, EC 1.1.1.30). Catalysed by 3-hydroxybutyrate dehydrogenase: sro (124529956), LOC124535725 (124535725), LOC124543615 (124543615).
  L-Serine <=> Pyruvate. L-Serine <=> Pyruvate + Ammonia (R00220, EC 4.3.1.19). Catalysed by threonine dehydratase: LOC124538234, LOC124538522, LOC124538524, LOC124538571.
  Spermine <=> 3-Aminopropanal. Spermine + Oxygen + H2O <=> Spermidine + 3-Aminopropanal + Hydrogen peroxide (R09076, EC 1.5.3.16). Catalysed by spermine oxidase: 124531269, 124543520.
  3-Aminopropanal <=> beta-Alanine. 3-Aminopropanal + NAD+ + H2O <=> beta-Alanine + NADH + H+ (R00904, EC 1.2.1.3, 1.2.1.5). Catalysed by aldehyde dehydrogenase (NAD+): 124531928, 124531929, 124531930, 124531942, 124531943, 124531945, 124531971, 124531973, Aldh; aldehyde dehydrogenase (NAD(P)+): 124537195; aldehyde dehydrogenase family 7 member A1: Aldh7A1.
  N-Acetyl-alpha-D-galactosamine 1-phosphate <=> UDP-N-acetyl-D-galactosamine. UTP + N-Acetyl-alpha-D-galactosamine 1-phosphate <=> Diphosphate + UDP-N-acetyl-D-galactosamine (R10183, EC 2.7.7.83). Catalysed by UDP-N-acetylglucosamine/UDP-N-acetylgalactosamine diphosphorylase: mmy.
  Androstenedione <=> Testosterone. Testosterone + NAD+ <=> Androstenedione + NADH + H+ (R01836, EC 1.1.1.239). Catalysed by 17beta-estradiol 17-dehydrogenase / 3alpha(17beta)-hydroxysteroid dehydrogenase (NAD+) / 3-oxoacyl-[acyl-carrier protein] reductase alpha subunit: 124536323, 124536339.
  Testosterone <=> Dihydrotestosterone. Dihydrotestosterone + NADP+ <=> Testosterone + NADPH + H+ (R02497, EC 1.3.1.22). Catalysed by 3-oxo-5-alpha-steroid 4-dehydrogenase 3 / polyprenol reductase: LOC124544184 (124544184).
  (S)-Malate <=> Pyruvate + CO2. (S)-Malate + NADP+ <=> Pyruvate + CO2 + NADPH + H+ (R00216, EC 1.1.1.40). Catalysed by malate dehydrogenase (oxaloacetate-decarboxylating)(NADP+): 124535085, 124535086, 124535099.
  Sulfate <=> Adenylyl sulfate. ATP + Sulfate <=> Diphosphate + Adenylyl sulfate (R00529, EC 2.7.7.4). Catalysed by 3'-phosphoadenosine 5'-phosphosulfate synthase: Papss (124530168).
  Adenylyl sulfate <=> 3'-Phosphoadenylyl sulfate. ATP + Adenylyl sulfate <=> ADP + 3'-Phosphoadenylyl sulfate (R00509, EC 2.7.1.25). Catalysed by 3'-phosphoadenosine 5'-phosphosulfate synthase: Papss.
  2,5-Dioxopentanoate <=> 2-Oxoglutarate. 2,5-Dioxopentanoate + NADP+ + H2O <=> 2-Oxoglutarate + NADPH + H+ (R00264, EC 1.2.1.3). Catalysed by aldehyde dehydrogenase (NAD+): 124531928, 124531929, 124531930, 124531942, 124531943, 124531945, 124531971, 124531973, Aldh.
  Phenylpyruvate <=> L-Phenylalanine. L-Phenylalanine + 2-Oxoglutarate <=> Phenylpyruvate + L-Glutamate (R00694, EC 2.6.1.1, 2.6.1.5). Catalysed by tyrosine aminotransferase: Tat; aspartate aminotransferase, cytoplasmic: Got1; aspartate aminotransferase, mitochondrial: Got2.
  L-Glutamate 5-semialdehyde <=> L-Glutamate. L-Glutamate 5-semialdehyde + NADP+ + H2O <=> L-Glutamate + NADPH + H+ (R13148, EC 1.2.1.88). Catalysed by 1-pyrroline-5-carboxylate dehydrogenase: P5CDh1 (124537355).
  Sarcosine <=> Glycine. Sarcosine + Tetrahydrofolate + Electron-transferring flavoprotein <=> Glycine + 5,10-Methylenetetrahydrofolate + Reduced electron-transferring flavoprotein (R00611, EC 1.5.8.3). Catalysed by sarcosine dehydrogenase: Sardh (124541659).
  D-Mannose 6-phosphate <=> 3-Deoxy-D-glycero-D-galacto-non-2-ulopyranosonate 9-phosphate. Phosphoenolpyruvate + D-Mannose 6-phosphate + H2O <=> 3-Deoxy-D-glycero-D-galacto-non-2-ulopyranosonate 9-phosphate + Orthophosphate (R11439, EC 2.5.1.132). Catalysed by sialic acid synthase: NANS.
  UDP-glucuronate <=> UDP-D-xylose. UDP-glucuronate <=> UDP-D-xylose + CO2 (R01384, EC 4.1.1.35). Catalysed by UDP-glucuronate decarboxylase: Uxs (124537213).
  myo-Inositol <=> D-Glucuronate. myo-Inositol + Oxygen <=> D-Glucuronate + H2O (R01184, EC 1.13.99.1). Catalysed by inositol oxygenase: 124532904, 124533169.
  N-Acetyl-D-glucosamine <=> N-Acetyl-D-glucosamine 6-phosphate. ATP + N-Acetyl-D-glucosamine <=> ADP + N-Acetyl-D-glucosamine 6-phosphate (R01201, EC 2.7.1.59). Catalysed by N-acetylglucosamine kinase: 124539738.
  O-Acetyl-L-serine + Hydrogen sulfide <=> L-Cysteine. O-Acetyl-L-serine + Hydrogen sulfide <=> L-Cysteine + Acetate (R00897, EC 2.5.1.47). Catalysed by cysteine synthase: 124536423.
  N-Acylsphingosine <=> Glucosylceramide. UDP-glucose + N-Acylsphingosine <=> UDP + Glucosylceramide (R01497, EC 2.4.1.80). Catalysed by ceramide glucosyltransferase: GlcT (124539967).
  Betaine aldehyde <=> Betaine. Betaine aldehyde + NAD+ + H2O <=> Betaine + NADH + 2 H+ (R02565, EC 1.2.1.8). Catalysed by aldehyde dehydrogenase family 7 member A1: Aldh7A1.
  Betaine aldehyde <=> Betaine. Betaine aldehyde + NADP+ + H2O <=> Betaine + NADPH + 2 H+ (R02566, EC 1.2.1.8). Catalysed by aldehyde dehydrogenase family 7 member A1: Aldh7A1.
  Lactosylceramide <=> Globotriaosylceramide. UDP-D-galactose + Lactosylceramide <=> UDP + Globotriaosylceramide (R05960, EC 2.4.1.228). Catalysed by lactosylceramide 4-alpha-galactosyltransferase: 124529955.
  Hexadecanoic acid <=> Palmitoyl-CoA. ATP + Hexadecanoic acid + CoA <=> AMP + Palmitoyl-CoA + Diphosphate (R01280, EC 6.2.1.3). Catalysed by long-chain-fatty-acid---CoA ligase: Acsl (124530819), LOC124536785 (124536785); long-chain-fatty-acid---CoA ligase: 124533317.
  Ubiquinone + NADH + H+ => Ubiquinol + NAD+. Ubiquinone + NADH + H+ + 4 H+ <=> Ubiquinol + NAD+ + 4 H+ (R11945, EC 7.1.1.2). Catalysed by NADH dehydrogenase (ubiquinone) Fe-S protein 1: 124535882, ND-75 (124537111); NADH dehydrogenase (ubiquinone) Fe-S protein 2: 124541968, 124541977, 124543332; NADH dehydrogenase (ubiquinone) Fe-S protein 3: ND-30 (124537269), 124542593; NADH dehydrogenase (ubiquinone) Fe-S protein 7: 124534409, 124538291; NADH dehydrogenase (ubiquinone) Fe-S protein 8: Ndufs8 (124529984), LOC124543303 (124543303); NADH dehydrogenase (ubiquinone) flavoprotein 1: ND-51 (124531048); NADH dehydrogenase (ubiquinone) flavoprotein 2: ND-24 (124536539), LOC124542531 (124542531).
  Ubiquinone + Succinate <=> Ubiquinol + Fumarate (R13223, EC 1.3.5.1). Catalysed by succinate dehydrogenase (ubiquinone) flavoprotein subunit: SdhA, 124542840; succinate dehydrogenase (ubiquinone) iron-sulfur subunit: 124539697, 124542834.
  D-Ribose 5-phosphate <=> 5-Phospho-alpha-D-ribose 1-diphosphate. ATP + D-Ribose 5-phosphate <=> AMP + 5-Phospho-alpha-D-ribose 1-diphosphate (R01049, EC 2.7.6.1). Catalysed by ribose-phosphate pyrophosphokinase: Prps (124534703), 124534894.
  (Glc)3 (GlcNAc)2 (Man)9 (PP-Dol)1 + Protein asparagine <=> Dolichyl diphosphate + (Glc)3 (GlcNAc)2 (Man)9 (Asn)1. Protein asparagine + G00008 <=> Dolichyl diphosphate + G00009 (R05976, EC 2.4.99.18). Catalysed by dolichyl-diphosphooligosaccharide---protein glycosyltransferase subunit 4: LOC124537363 (124537363); dolichyl-diphosphooligosaccharide---protein glycosyltransferase: Stt3A (124536498), Stt3B (124538196); dolichyl-diphosphooligosaccharide---protein glycosyltransferase subunit 1 (ribophorin I): LOC124531235 (124531235); dolichyl-diphosphooligosaccharide---protein glycosyltransferase subunit 2 (ribophorin II): OstDelta (124529698); dolichyl-diphosphooligosaccharide---protein glycosyltransferase subunit DAD1/OST2: Dad1 (124537206); dolichyl-diphosphooligosaccharide---protein glycosyltransferase subunit DDOST/WBP1: Ost48 (124533737).
  ADP + Orthophosphate <=> ATP + H2O. ATP + H2O <=> ADP + Orthophosphate (R00086, EC 3.6.1.15). Catalysed by nucleoside-triphosphatase: 124529893.
  Malonyl-[acyl-carrier protein] + Hexadecanoyl-[acp] <=> 3-Oxostearoyl-[acp]. Hexadecanoyl-[acp] + Malonyl-[acyl-carrier protein] <=> 3-Oxostearoyl-[acp] + Acyl-carrier protein + CO2 (R07762, EC 2.3.1.179, 2.3.1.199). Catalysed by 3-oxoacyl-[acyl-carrier-protein] synthase II: LOC124533413; elongation of very long chain fatty acids protein 6: Baldspot (124530162).
  Tetradecanoyl-[acp] <=> Tetradecanoic acid. Tetradecanoyl-[acp] + H2O <=> Acyl-carrier protein + Tetradecanoic acid (R08159, EC 3.1.2.14). Catalysed by fatty acid synthase, animal type: LOC124532760, LOC124532761, LOC124532762, LOC124532873, LOC124533031, LOC124533109, LOC124533124, LOC124533125, LOC124533251, LOC124533280, LOC124533296, FASN1.
  Hexadecanoyl-[acp] <=> Hexadecanoic acid. Hexadecanoyl-[acp] + H2O <=> Acyl-carrier protein + Hexadecanoic acid (R01706, EC 2.3.1.85). Catalysed by fatty acid synthase, animal type: LOC124532760, LOC124532761, LOC124532762, LOC124532873, LOC124533031, LOC124533109, LOC124533124, LOC124533125, LOC124533251, LOC124533280, LOC124533296, FASN1.
  Hexadecanoic acid <=> Palmitoyl-CoA. Palmitoyl-CoA + H2O <=> CoA + Hexadecanoic acid (R01274, EC 3.1.2.22). Catalysed by palmitoyl-protein thioesterase: Ppt2 (124531415), Ppt1 (124536473).
  Palmitoyl-CoA + Retinol <=> CoA + Retinyl palmitate (R02367, EC 2.3.1.76). Catalysed by diacylglycerol O-acyltransferase 1: mdy.
  Retinol <=> Retinal. Retinol + NAD+ <=> Retinal + NADH + H+ (R02124, EC 1.1.1.1, 1.1.1.105). Catalysed by S-(hydroxymethyl)glutathione dehydrogenase / alcohol dehydrogenase: Fdh (124536547); all-trans-retinol dehydrogenase (NAD+): 124532269, 124536645, 124537092.
  Retinal <=> Retinoate. Retinal + NAD+ + H2O <=> Retinoate + NADH + H+ (R02123, EC 1.2.1.36). Catalysed by retinal dehydrogenase: LOC124532640 (124532640).
  Links Retinol and Retinyl ester. Acyl-CoA + Retinol <=> CoA + Retinyl ester (R02366, EC 2.3.1.76). Catalysed by diacylglycerol O-acyltransferase 1: mdy.
  11-cis-Retinol <=> 11-cis-Retinyl palmitate. Palmitoyl-CoA + 11-cis-Retinol <=> CoA + 11-cis-Retinyl palmitate (R08381, EC 2.3.1.76). Catalysed by diacylglycerol O-acyltransferase 1: mdy.
  Retinol <=> Retinal. Retinol + NADP+ <=> Retinal + NADPH + H+ (R08379, EC 1.1.1.300). Catalysed by dehydrogenase/reductase SDR family member 4: Dhrs4 (124536353); retinol dehydrogenase 11: 124534904; retinol dehydrogenase 12: 124530414, 124530468, 124530751, 124534953, 124537205, 124539139, 124540337.
  Malonyl-CoA <=> Very-long-chain 3-oxoacyl-CoA. Very-long-chain acyl-CoA + Malonyl-CoA <=> Very-long-chain 3-oxoacyl-CoA + CO2 + CoA (R10825, EC 2.3.1.199). Catalysed by elongation of very long chain fatty acids protein 6: Baldspot; elongation of very long chain fatty acids protein 4: 124544500; elongation of very long chain fatty acids protein 7: 124530158, 124530226, Elovl7 (124530310), sit (124530699), 124530712, 124530739, 124535844, 124537254.
  Acetoacetyl-CoA <=> Acetoacetate. Succinyl-CoA + Acetoacetate <=> Succinate + Acetoacetyl-CoA (R00410, EC 2.8.3.5). Catalysed by 3-oxoacid CoA-transferase: SCOT (124530380).
  Cholesterol <=> 7-Dehydrocholesterol. Cholesterol + Oxygen + NADH + H+ <=> 7-Dehydrocholesterol + NAD+ + 2 H2O (R11007, EC 1.14.19.21). Catalysed by cholesterol 7-desaturase: nvd (124542283).
  Cholesterol <=> 7-Dehydrocholesterol. Cholesterol + Oxygen + NADPH + H+ <=> 7-Dehydrocholesterol + NADP+ + 2 H2O (R11008, EC 1.14.19.21). Catalysed by cholesterol 7-desaturase: nvd.
  24-Methylenecholesterol <=> 24-epi-Campesterol. 24-Methylenecholesterol + NADPH + H+ <=> 24-epi-Campesterol + NADP+ (R11096, EC 1.3.1.-). Catalysed by Delta24-sterol reductase: 124537337, 124540550.
  Carnosine <=> beta-Alanyl-N(pi)-methyl-L-histidine. S-Adenosyl-L-methionine + Carnosine <=> S-Adenosyl-L-homocysteine + beta-Alanyl-N(pi)-methyl-L-histidine (R02144, EC 2.1.1.22). Catalysed by carnosine N-methyltransferase: LOC124541171 (124541171).
  beta-Alanine <=> Carnosine. Carnosine + H2O <=> beta-Alanine + L-Histidine (R01166, EC 3.4.13.18). Catalysed by cytosolic nonspecific dipeptidase: Cndp2 (124537797).
  3-Oxopropanoate <=> beta-Alanine. beta-Alanine + 2-Oxoglutarate <=> 3-Oxopropanoate + L-Glutamate (R00908, EC 2.6.1.19). Catalysed by 4-aminobutyrate aminotransferase / (S)-3-amino-2-methylpropionate transaminase: Gabat.
  Methylmalonate <=> (R)-Methylmalonyl-CoA. Methylmalonate + CoA + ATP <=> (R)-Methylmalonyl-CoA + AMP + Diphosphate (R03383, EC 6.2.1.-). Catalysed by malonyl-CoA/methylmalonyl-CoA synthetase: Acsf3 (124540158).
  Propanoyl-CoA <=> 2-Methylacetoacetyl-CoA. Propanoyl-CoA + Acetyl-CoA <=> CoA + 2-Methylacetoacetyl-CoA (R00927, EC 2.3.1.16). Catalysed by acetyl-CoA acyltransferase 2: LOC124537495, yip2, LOC124537498; acetyl-CoA acyltransferase: Mtpbeta.
  Propanoyl-CoA <=> Enzyme N6-(S-propyldihydrolipoyl)lysine. Propanoyl-CoA + Enzyme N6-(dihydrolipoyl)lysine <=> CoA + Enzyme N6-(S-propyldihydrolipoyl)lysine (R10998, EC 2.3.1.168). Catalysed by 2-oxoisovalerate dehydrogenase E2 component (dihydrolipoyl transacylase): Dbct.
  L-Glutamate <=> L-Glutamine. L-Glutamine + H2O <=> L-Glutamate + Ammonia (R00256, EC 3.5.1.2, 6.3.5.5). Catalysed by glutaminase: GLS (124531754); carbamoyl-phosphate synthase / aspartate carbamoyltransferase / dihydroorotase: rudimentary.
  2-Oxoglutaramate <=> 2-Oxoglutarate. 2-Oxoglutaramate + H2O <=> 2-Oxoglutarate + Ammonia (R00269, EC 3.5.1.3). Catalysed by omega-amidase: 124534578.
  2-Oxoglutarate <=> L-Glutamate. 2 L-Glutamate + NAD+ <=> L-Glutamine + 2-Oxoglutarate + NADH + H+ (R00093, EC 1.4.1.14). Catalysed by glutamate synthase (NADH): Gogat (124530588).
  L-Glutamate <=> (S)-1-Pyrroline-5-carboxylate. (S)-1-Pyrroline-5-carboxylate + NAD+ + 2 H2O <=> L-Glutamate + NADH + H+ (R00707, EC 1.2.1.88). Catalysed by 1-pyrroline-5-carboxylate dehydrogenase: P5CDh1.
  2-Oxoglutarate <=> L-Glutamate. L-Glutamate + NAD+ + H2O <=> 2-Oxoglutarate + Ammonia + NADH + H+ (R00243, EC 1.4.1.3). Catalysed by glutamate dehydrogenase (NAD(P)+): Gdh.
  Glycine + 2-Oxoglutarate <=> Glyoxylate + L-Glutamate. Glycine + H2O + Oxygen <=> Glyoxylate + Ammonia + Hydrogen peroxide (R00366, EC 1.4.3.3). Catalysed by D-amino-acid oxidase: Daao2 (124534579).
  Glyoxylate <=> Glycolate. Glycolate + NADP+ <=> Glyoxylate + NADPH + H+ (R00465, EC 1.1.1.79). Catalysed by glyoxylate/hydroxypyruvate reductase: LOC124536910.
  (4R)-4-Hydroxy-2-oxoglutarate <=> L-erythro-4-Hydroxyglutamate. L-erythro-4-Hydroxyglutamate + 2-Oxoglutarate <=> (4R)-4-Hydroxy-2-oxoglutarate + L-Glutamate (R05052, EC 2.6.1.1). Catalysed by aspartate aminotransferase, cytoplasmic: Got1; aspartate aminotransferase, mitochondrial: Got2.
  L-erythro-4-Hydroxyglutamate <=> L-1-Pyrroline-3-hydroxy-5-carboxylate. L-1-Pyrroline-3-hydroxy-5-carboxylate + NAD+ + 2 H2O <=> L-erythro-4-Hydroxyglutamate + NADH + H+ (R04444, EC 1.2.1.88). Catalysed by 1-pyrroline-5-carboxylate dehydrogenase: P5CDh1.
  L-erythro-4-Hydroxyglutamate <=> L-1-Pyrroline-3-hydroxy-5-carboxylate. L-1-Pyrroline-3-hydroxy-5-carboxylate + NADP+ + 2 H2O <=> L-erythro-4-Hydroxyglutamate + NADPH + H+ (R04445, EC 1.2.1.88). Catalysed by 1-pyrroline-5-carboxylate dehydrogenase: P5CDh1.
  L-erythro-4-Hydroxyglutamate <=> L-4-Hydroxyglutamate semialdehyde. L-erythro-4-Hydroxyglutamate + NADH + H+ <=> L-4-Hydroxyglutamate semialdehyde + NAD+ + H2O (R05051, EC 1.2.1.88). Catalysed by 1-pyrroline-5-carboxylate dehydrogenase: P5CDh1.
  L-Serine + Glyoxylate <=> Glycine + Hydroxypyruvate. L-Serine + Pyruvate <=> Hydroxypyruvate + L-Alanine (R00585, EC 2.6.1.51). Catalysed by alanine-glyoxylate transaminase / serine-glyoxylate transaminase / serine-pyruvate transaminase: Agxt.
  Pyridoxine <=> Pyridoxine phosphate. ATP + Pyridoxine <=> ADP + Pyridoxine phosphate (R01909, EC 2.7.1.35). Catalysed by pyridoxine kinase: Pdxk (124534120).
  Pyridoxine <=> Pyridoxine phosphate. Pyridoxine + Orthophosphate <=> Pyridoxine phosphate + H2O (R01911, EC 3.1.3.74). Catalysed by pyridoxal phosphate phosphatase PHOSPHO2: 124541749.
  Hydroxypyruvate <=> 2-Hydroxy-3-oxopropanoate (R01394, EC 5.3.1.22). Catalysed by hydroxypyruvate isomerase: Gip (124538906).
  Glycine <=> L-2-Amino-3-oxobutanoic acid. Acetyl-CoA + Glycine <=> CoA + L-2-Amino-3-oxobutanoic acid (R00371, EC 2.3.1.29). Catalysed by glycine C-acetyltransferase: Gcat (124537228).
  Glycine <=> L-Threonine. L-Threonine <=> Glycine + Acetaldehyde (R00751, EC 4.1.2.48). Catalysed by threonine aldolase: LOC124529994 (124529994).
  L-Threonine <=> L-2-Amino-3-oxobutanoic acid. L-Threonine + NAD+ <=> L-2-Amino-3-oxobutanoic acid + NADH + H+ (R01465, EC 1.1.1.103). Catalysed by threonine 3-dehydrogenase: Tdh (124531392).
  D-Aspartate <=> Oxaloacetate. D-Aspartate + H2O + Oxygen <=> Oxaloacetate + Ammonia + Hydrogen peroxide (R00359, EC 1.4.3.1). Catalysed by D-aspartate oxidase: Daao1 (124535009).
  Acetate <=> Acetyl adenylate. ATP + Acetate <=> Diphosphate + Acetyl adenylate (R00316, EC 6.2.1.1). Catalysed by acetyl-CoA synthetase: AcCoAS.
  Acetyl adenylate <=> Acetyl-CoA. Acetyl adenylate + CoA <=> AMP + Acetyl-CoA (R00236, EC 6.2.1.1). Catalysed by acetyl-CoA synthetase: AcCoAS.
  Acetaldehyde <=> Acetate. Acetaldehyde + NAD+ + H2O <=> Acetate + NADH + H+ (R00710, EC 1.2.1.3). Catalysed by aldehyde dehydrogenase (NAD+): 124531928, 124531929, 124531930, 124531942, 124531943, 124531945, 124531971, 124531973, Aldh; aldehyde dehydrogenase family 7 member A1: Aldh7A1.
  Acetaldehyde <=> Acetate. Acetaldehyde + NADP+ + H2O <=> Acetate + NADPH + H+ (R00711, EC 1.2.1.5). Catalysed by aldehyde dehydrogenase (NAD(P)+): 124537195.
  Acetyl phosphate <=> Acetate. Acetyl phosphate + H2O <=> Acetate + Orthophosphate (R00317, EC 3.6.1.7). Catalysed by acylphosphatase: LOC124531922 (124531922), LOC124534310 (124534310), LOC124543415 (124543415).
  Pyruvate <=> Acetyl-CoA. Pyruvate + CoA + NAD+ <=> Acetyl-CoA + CO2 + NADH + H+ (R00209, EC 1.2.1.104). Catalysed by pyruvate dehydrogenase E1 component subunit alpha: L(b002) (124537847); pyruvate dehydrogenase E1 component subunit beta: Pdhb (124535268); dihydrolipoyl dehydrogenase: DLDH; pyruvate dehydrogenase E2 component (dihydrolipoyllysine-residue acetyltransferase): muc (124536761).
  Pyruvate <=> (S)-Lactate. (S)-Lactate + NAD+ <=> Pyruvate + NADH + H+ (R00703, EC 1.1.1.27). Catalysed by L-lactate dehydrogenase: Ldh (124543192).
  Pyruvate <=> L-Cysteine. L-Cysteine + H2O <=> Hydrogen sulfide + Pyruvate + Ammonia (R00782, EC 4.4.1.1, 4.4.1.13). Catalysed by kynurenine---oxoglutarate transaminase / cysteine-S-conjugate beta-lyase / glutamine---phenylpyruvate transaminase: Kyat; cystathionine gamma-lyase: Cth.
  L-Cystine <=> Thiocysteine. L-Cystine + H2O <=> Pyruvate + Ammonia + Thiocysteine (R02408, EC 4.4.1.1, 4.4.1.13). Catalysed by kynurenine---oxoglutarate transaminase / cysteine-S-conjugate beta-lyase / glutamine---phenylpyruvate transaminase: Kyat; cystathionine gamma-lyase: Cth.
  L-Cysteate <=> 3-Sulfopyruvate. L-Cysteate + 2-Oxoglutarate <=> 3-Sulfopyruvate + L-Glutamate (R02433, EC 2.6.1.1). Catalysed by aspartate aminotransferase, cytoplasmic: Got1; aspartate aminotransferase, mitochondrial: Got2.
